Biotin metabolism in Staphylococcus sp. SM9054
Subsystem of 2807624.3 (emmamglass/PATHGENN), a genome-scale metabolic model of Staphylococcus sp. SM9054. It holds 6 reactions and 6 genes.
The model file names no subsystems; reactions are grouped by the subsystem or pathway that their identifiers have in BiGG, VMH, KEGG or MetaCyc, so a group may be only a fragment of its pathway.
Gene identifiers with a prefix, such as sam:MW1346, appear to be sequence matches in KEGG and can belong to other species.

1. Biotin:CoA ligase (AMP-forming) (rxn00792_c), EC 6.2.1.11, 6.3.4.10, 6.3.4.11
   BIOT + ATP => Biotinyl-5-AMP + PPi  (cytosol)
   Genes: sam:MW1346

2. Biotinyl-5'-AMP:apo-[carboxylase] ligase (AMP-forming) (rxn06864_c), EC 6.3.4.10, 6.3.4.11, 6.3.4.15
   Apo-[carboxylase] + Biotinyl-5-AMP <=> AMP + 2 H+ + Holo-[carboxylase]  (cytosol)
   Genes: sam:MW1346

3. 6-Carboxyhyxanoate:CoA ligase (AMP-forming) (rxn02296_c), EC 6.2.1.14
   Pimelate + ATP + CoA => Pimeloyl-CoA + PPi + AMP + H+  (cytosol)
   Genes: sau:SA2211

4. 6-Carboxyhexanoyl-Coa:L-Alanine C-Carboxyhexanoyltransferase (Decarboxylating) (rxn02297_c), EC 2.3.1.47
   Pimeloyl-CoA + L-Alanine + H+ <=> 8-Amino-7-oxononanoate + CoA + CO2  (cytosol)
   Genes: sau:SA2212

5. 7,8-diaminonanoate transaminase (rxn27779_c), EC 2.6.1.62
   S-Adenosyl-L-methionine + 8-Amino-7-oxononanoate <=> 7-8-Diaminononanoate + S-Adenosyl-4-methylthio-2-oxobutanoate  (cytosol)
   Genes: sac:SACOL2427

6. 7,8-Diaminononanoate:carbon-dioxide cyclo-ligase (rxn27785_c), EC 6.3.3.3
   ATP + CO2 + 7-8-Diaminononanoate => Dethiobiotin + ADP + Phosphate + 3 H+  (cytosol)
   Genes: sam:MW2350 or sgl:SG1466

Genes: sau:SA2212, sac:SACOL2427, sam:MW1346, sam:MW2350, sgl:SG1466, sau:SA2211